modelSCE_Inulinase (edkerk/pcSecYeastSpecies): Reactions with no subsystem (part 125 of 128)
Organism: Saccharomyces cerevisiae S288C
21267 reactions and 874 genes.

- 518 H2O + 259 ATP + 259 GTP + 5 Ala-tRNA(Ala) + 10 Arg-tRNA(Arg) + 5 Asn-tRNA(Asn) + 7 Asp-tRNA(Asp) + 5 Cys-tRNA(Cys) + 7 Gln-tRNA(Gln) + 6 Glu-tRNA(Glu) + 7 Gly-tRNA(Gly) + 2 His-tRNA(His) + 9 Ile-tRNA(Ile) + 14 Leu-tRNA(Leu) + 17 Lys-tRNA(Lys) + 2 Met-tRNA(Met) + 2 Phe-tRNA(Phe) + 6 Pro-tRNA(Pro) + 8 Ser-tRNA(Ser) + 9 Thr-tRNA(Thr) + 3 Tyr-tRNA(Tyr) + 5 Val-tRNA(Val) → 518 H+ + 518 phosphate + 259 ADP + 259 GDP + 5 tRNA(Ala) + 10 tRNA(Arg) + 5 tRNA(Asn) + 7 tRNA(Asp) + 5 tRNA(Cys) + 7 tRNA(Gln) + 6 tRNA(Glu) + 7 tRNA(Gly) + 2 tRNA(His) + 9 tRNA(Ile) + 14 tRNA(Leu) + 17 tRNA(Lys) + 2 tRNA(Met) + 2 tRNA(Phe) + 6 tRNA(Pro) + 8 tRNA(Ser) + 9 tRNA(Thr) + 3 tRNA(Tyr) + 5 tRNA(Val) + YIL148W_peptide in the cytoplasm. r_YIL148W_peptide_translation, no gene assigned.
- 1730 H2O + 865 ATP + 865 GTP + 24 Ala-tRNA(Ala) + 5 Arg-tRNA(Arg) + 22 Asn-tRNA(Asn) + 27 Asp-tRNA(Asp) + 11 Cys-tRNA(Cys) + 20 Gln-tRNA(Gln) + 38 Glu-tRNA(Glu) + 37 Gly-tRNA(Gly) + 12 His-tRNA(His) + 23 Ile-tRNA(Ile) + 38 Leu-tRNA(Leu) + 18 Lys-tRNA(Lys) + 13 Met-tRNA(Met) + 20 Phe-tRNA(Phe) + 13 Pro-tRNA(Pro) + 32 Ser-tRNA(Ser) + 30 Thr-tRNA(Thr) + 8 Trp-tRNA(Trp) + 5 Tyr-tRNA(Tyr) + 36 Val-tRNA(Val) → 1730 H+ + 1730 phosphate + 865 ADP + 865 GDP + 24 tRNA(Ala) + 5 tRNA(Arg) + 22 tRNA(Asn) + 27 tRNA(Asp) + 11 tRNA(Cys) + 20 tRNA(Gln) + 38 tRNA(Glu) + 37 tRNA(Gly) + 12 tRNA(His) + 23 tRNA(Ile) + 38 tRNA(Leu) + 18 tRNA(Lys) + 13 tRNA(Met) + 20 tRNA(Phe) + 13 tRNA(Pro) + 32 tRNA(Ser) + 30 tRNA(Thr) + 8 tRNA(Trp) + 5 tRNA(Tyr) + 36 tRNA(Val) + YIR012W_peptide in the cytoplasm. r_YIR012W_peptide_translation, no gene assigned.
- 1462 H2O + 731 ATP + 731 GTP + 19 Ala-tRNA(Ala) + 16 Arg-tRNA(Arg) + 16 Asn-tRNA(Asn) + 20 Asp-tRNA(Asp) + 9 Cys-tRNA(Cys) + 17 Gln-tRNA(Gln) + 24 Glu-tRNA(Glu) + 22 Gly-tRNA(Gly) + 10 His-tRNA(His) + 23 Ile-tRNA(Ile) + 28 Leu-tRNA(Leu) + 31 Lys-tRNA(Lys) + 10 Met-tRNA(Met) + 20 Phe-tRNA(Phe) + 19 Pro-tRNA(Pro) + 33 Ser-tRNA(Ser) + 12 Thr-tRNA(Thr) + 4 Trp-tRNA(Trp) + 10 Tyr-tRNA(Tyr) + 22 Val-tRNA(Val) → 1462 H+ + 1462 phosphate + 731 ADP + 731 GDP + 19 tRNA(Ala) + 16 tRNA(Arg) + 16 tRNA(Asn) + 20 tRNA(Asp) + 9 tRNA(Cys) + 17 tRNA(Gln) + 24 tRNA(Glu) + 22 tRNA(Gly) + 10 tRNA(His) + 23 tRNA(Ile) + 28 tRNA(Leu) + 31 tRNA(Lys) + 10 tRNA(Met) + 20 tRNA(Phe) + 19 tRNA(Pro) + 33 tRNA(Ser) + 12 tRNA(Thr) + 4 tRNA(Trp) + 10 tRNA(Tyr) + 22 tRNA(Val) + YIR026C_peptide in the cytoplasm. r_YIR026C_peptide_translation, no gene assigned.
- 866 H2O + 433 ATP + 433 GTP + 17 Ala-tRNA(Ala) + 8 Arg-tRNA(Arg) + 8 Asn-tRNA(Asn) + 14 Asp-tRNA(Asp) + 4 Cys-tRNA(Cys) + 6 Gln-tRNA(Gln) + 12 Glu-tRNA(Glu) + 20 Gly-tRNA(Gly) + 4 His-tRNA(His) + 17 Ile-tRNA(Ile) + 14 Leu-tRNA(Leu) + 14 Lys-tRNA(Lys) + 5 Met-tRNA(Met) + 6 Phe-tRNA(Phe) + 4 Pro-tRNA(Pro) + 16 Ser-tRNA(Ser) + 17 Thr-tRNA(Thr) + 2 Trp-tRNA(Trp) + 12 Tyr-tRNA(Tyr) + 16 Val-tRNA(Val) → 866 H+ + 866 phosphate + 433 ADP + 433 GDP + 17 tRNA(Ala) + 8 tRNA(Arg) + 8 tRNA(Asn) + 14 tRNA(Asp) + 4 tRNA(Cys) + 6 tRNA(Gln) + 12 tRNA(Glu) + 20 tRNA(Gly) + 4 tRNA(His) + 17 tRNA(Ile) + 14 tRNA(Leu) + 14 tRNA(Lys) + 5 tRNA(Met) + 6 tRNA(Phe) + 4 tRNA(Pro) + 16 tRNA(Ser) + 17 tRNA(Thr) + 2 tRNA(Trp) + 12 tRNA(Tyr) + 16 tRNA(Val) + YJL001W_peptide in the cytoplasm. r_YJL001W_peptide_translation, no gene assigned.
- 2670 H2O + 1335 ATP + 1335 GTP + 32 Ala-tRNA(Ala) + 38 Arg-tRNA(Arg) + 30 Asn-tRNA(Asn) + 37 Asp-tRNA(Asp) + 5 Cys-tRNA(Cys) + 28 Gln-tRNA(Gln) + 62 Glu-tRNA(Glu) + 21 Gly-tRNA(Gly) + 15 His-tRNA(His) + 40 Ile-tRNA(Ile) + 72 Leu-tRNA(Leu) + 64 Lys-tRNA(Lys) + 18 Met-tRNA(Met) + 33 Phe-tRNA(Phe) + 19 Pro-tRNA(Pro) + 51 Ser-tRNA(Ser) + 35 Thr-tRNA(Thr) + 7 Trp-tRNA(Trp) + 22 Tyr-tRNA(Tyr) + 38 Val-tRNA(Val) → 2670 H+ + 2670 phosphate + 1335 ADP + 1335 GDP + 32 tRNA(Ala) + 38 tRNA(Arg) + 30 tRNA(Asn) + 37 tRNA(Asp) + 5 tRNA(Cys) + 28 tRNA(Gln) + 62 tRNA(Glu) + 21 tRNA(Gly) + 15 tRNA(His) + 40 tRNA(Ile) + 72 tRNA(Leu) + 64 tRNA(Lys) + 18 tRNA(Met) + 33 tRNA(Phe) + 19 tRNA(Pro) + 51 tRNA(Ser) + 35 tRNA(Thr) + 7 tRNA(Trp) + 22 tRNA(Tyr) + 38 tRNA(Val) + YJL010C_peptide in the cytoplasm. r_YJL010C_peptide_translation, no gene assigned.
- 3086 H2O + 1543 ATP + 1543 GTP + 53 Ala-tRNA(Ala) + 37 Arg-tRNA(Arg) + 20 Asn-tRNA(Asn) + 56 Asp-tRNA(Asp) + 5 Cys-tRNA(Cys) + 40 Gln-tRNA(Gln) + 66 Glu-tRNA(Glu) + 39 Gly-tRNA(Gly) + 16 His-tRNA(His) + 46 Ile-tRNA(Ile) + 76 Leu-tRNA(Leu) + 84 Lys-tRNA(Lys) + 19 Met-tRNA(Met) + 30 Phe-tRNA(Phe) + 28 Pro-tRNA(Pro) + 52 Ser-tRNA(Ser) + 44 Thr-tRNA(Thr) + 2 Trp-tRNA(Trp) + 18 Tyr-tRNA(Tyr) + 40 Val-tRNA(Val) → 3086 H+ + 3086 phosphate + 1543 ADP + 1543 GDP + 53 tRNA(Ala) + 37 tRNA(Arg) + 20 tRNA(Asn) + 56 tRNA(Asp) + 5 tRNA(Cys) + 40 tRNA(Gln) + 66 tRNA(Glu) + 39 tRNA(Gly) + 16 tRNA(His) + 46 tRNA(Ile) + 76 tRNA(Leu) + 84 tRNA(Lys) + 19 tRNA(Met) + 30 tRNA(Phe) + 28 tRNA(Pro) + 52 tRNA(Ser) + 44 tRNA(Thr) + 2 tRNA(Trp) + 18 tRNA(Tyr) + 40 tRNA(Val) + YJL033W_peptide in the cytoplasm. r_YJL033W_peptide_translation, no gene assigned.
- 4298 H2O + 2149 ATP + 2149 GTP + 61 Ala-tRNA(Ala) + 58 Arg-tRNA(Arg) + 49 Asn-tRNA(Asn) + 66 Asp-tRNA(Asp) + 12 Cys-tRNA(Cys) + 34 Gln-tRNA(Gln) + 99 Glu-tRNA(Glu) + 59 Gly-tRNA(Gly) + 24 His-tRNA(His) + 73 Ile-tRNA(Ile) + 94 Leu-tRNA(Leu) + 91 Lys-tRNA(Lys) + 33 Met-tRNA(Met) + 42 Phe-tRNA(Phe) + 46 Pro-tRNA(Pro) + 66 Ser-tRNA(Ser) + 47 Thr-tRNA(Thr) + 8 Trp-tRNA(Trp) + 30 Tyr-tRNA(Tyr) + 82 Val-tRNA(Val) → 4298 H+ + 4298 phosphate + 2149 ADP + 2149 GDP + 61 tRNA(Ala) + 58 tRNA(Arg) + 49 tRNA(Asn) + 66 tRNA(Asp) + 12 tRNA(Cys) + 34 tRNA(Gln) + 99 tRNA(Glu) + 59 tRNA(Gly) + 24 tRNA(His) + 73 tRNA(Ile) + 94 tRNA(Leu) + 91 tRNA(Lys) + 33 tRNA(Met) + 42 tRNA(Phe) + 46 tRNA(Pro) + 66 tRNA(Ser) + 47 tRNA(Thr) + 8 tRNA(Trp) + 30 tRNA(Tyr) + 82 tRNA(Val) + YJL050W_peptide in the cytoplasm. r_YJL050W_peptide_translation, no gene assigned.
- 2382 H2O + 1191 ATP + 1191 GTP + 27 Ala-tRNA(Ala) + 20 Arg-tRNA(Arg) + 43 Asn-tRNA(Asn) + 49 Asp-tRNA(Asp) + 6 Cys-tRNA(Cys) + 27 Gln-tRNA(Gln) + 39 Glu-tRNA(Glu) + 38 Gly-tRNA(Gly) + 17 His-tRNA(His) + 33 Ile-tRNA(Ile) + 53 Leu-tRNA(Leu) + 34 Lys-tRNA(Lys) + 10 Met-tRNA(Met) + 21 Phe-tRNA(Phe) + 21 Pro-tRNA(Pro) + 56 Ser-tRNA(Ser) + 42 Thr-tRNA(Thr) + 10 Trp-tRNA(Trp) + 15 Tyr-tRNA(Tyr) + 34 Val-tRNA(Val) → 2382 H+ + 2382 phosphate + 1191 ADP + 1191 GDP + 27 tRNA(Ala) + 20 tRNA(Arg) + 43 tRNA(Asn) + 49 tRNA(Asp) + 6 tRNA(Cys) + 27 tRNA(Gln) + 39 tRNA(Glu) + 38 tRNA(Gly) + 17 tRNA(His) + 33 tRNA(Ile) + 53 tRNA(Leu) + 34 tRNA(Lys) + 10 tRNA(Met) + 21 tRNA(Phe) + 21 tRNA(Pro) + 56 tRNA(Ser) + 42 tRNA(Thr) + 10 tRNA(Trp) + 15 tRNA(Tyr) + 34 tRNA(Val) + YJL069C_peptide in the cytoplasm. r_YJL069C_peptide_translation, no gene assigned.
- 7082 H2O + 3541 ATP + 3541 GTP + 95 Ala-tRNA(Ala) + 69 Arg-tRNA(Arg) + 103 Asn-tRNA(Asn) + 83 Asp-tRNA(Asp) + 16 Cys-tRNA(Cys) + 48 Gln-tRNA(Gln) + 126 Glu-tRNA(Glu) + 41 Gly-tRNA(Gly) + 23 His-tRNA(His) + 141 Ile-tRNA(Ile) + 257 Leu-tRNA(Leu) + 127 Lys-tRNA(Lys) + 25 Met-tRNA(Met) + 95 Phe-tRNA(Phe) + 45 Pro-tRNA(Pro) + 187 Ser-tRNA(Ser) + 116 Thr-tRNA(Thr) + 10 Trp-tRNA(Trp) + 44 Tyr-tRNA(Tyr) + 119 Val-tRNA(Val) → 7082 H+ + 7082 phosphate + 3541 ADP + 3541 GDP + 95 tRNA(Ala) + 69 tRNA(Arg) + 103 tRNA(Asn) + 83 tRNA(Asp) + 16 tRNA(Cys) + 48 tRNA(Gln) + 126 tRNA(Glu) + 41 tRNA(Gly) + 23 tRNA(His) + 141 tRNA(Ile) + 257 tRNA(Leu) + 127 tRNA(Lys) + 25 tRNA(Met) + 95 tRNA(Phe) + 45 tRNA(Pro) + 187 tRNA(Ser) + 116 tRNA(Thr) + 10 tRNA(Trp) + 44 tRNA(Tyr) + 119 tRNA(Val) + YJL109C_peptide in the cytoplasm. r_YJL109C_peptide_translation, no gene assigned.
- 706 H2O + 353 ATP + 353 GTP + 13 Ala-tRNA(Ala) + 9 Arg-tRNA(Arg) + 12 Asn-tRNA(Asn) + 8 Asp-tRNA(Asp) + 7 Gln-tRNA(Gln) + 10 Glu-tRNA(Glu) + 9 Gly-tRNA(Gly) + 3 His-tRNA(His) + 8 Ile-tRNA(Ile) + 19 Leu-tRNA(Leu) + 23 Lys-tRNA(Lys) + 3 Met-tRNA(Met) + 3 Phe-tRNA(Phe) + 6 Pro-tRNA(Pro) + 21 Ser-tRNA(Ser) + 11 Thr-tRNA(Thr) + Trp-tRNA(Trp) + 2 Tyr-tRNA(Tyr) + 8 Val-tRNA(Val) → 706 H+ + 706 phosphate + 353 ADP + 353 GDP + 13 tRNA(Ala) + 9 tRNA(Arg) + 12 tRNA(Asn) + 8 tRNA(Asp) + 7 tRNA(Gln) + 10 tRNA(Glu) + 9 tRNA(Gly) + 3 tRNA(His) + 8 tRNA(Ile) + 19 tRNA(Leu) + 23 tRNA(Lys) + 3 tRNA(Met) + 3 tRNA(Phe) + 6 tRNA(Pro) + 21 tRNA(Ser) + 11 tRNA(Thr) + tRNA(Trp) + 2 tRNA(Tyr) + 8 tRNA(Val) + YJL122W_peptide in the cytoplasm. r_YJL122W_peptide_translation, no gene assigned.
- 354 H2O + 177 ATP + 177 GTP + 7 Ala-tRNA(Ala) + 7 Arg-tRNA(Arg) + 6 Asn-tRNA(Asn) + 7 Asp-tRNA(Asp) + Cys-tRNA(Cys) + 3 Gln-tRNA(Gln) + 6 Glu-tRNA(Glu) + 6 Gly-tRNA(Gly) + His-tRNA(His) + 5 Ile-tRNA(Ile) + 7 Leu-tRNA(Leu) + 5 Lys-tRNA(Lys) + 2 Met-tRNA(Met) + 2 Pro-tRNA(Pro) + 8 Ser-tRNA(Ser) + 2 Thr-tRNA(Thr) + Trp-tRNA(Trp) + 5 Tyr-tRNA(Tyr) + 7 Val-tRNA(Val) → 354 H+ + 354 phosphate + 177 ADP + 177 GDP + 7 tRNA(Ala) + 7 tRNA(Arg) + 6 tRNA(Asn) + 7 tRNA(Asp) + tRNA(Cys) + 3 tRNA(Gln) + 6 tRNA(Glu) + 6 tRNA(Gly) + tRNA(His) + 5 tRNA(Ile) + 7 tRNA(Leu) + 5 tRNA(Lys) + 2 tRNA(Met) + 2 tRNA(Pro) + 8 tRNA(Ser) + 2 tRNA(Thr) + tRNA(Trp) + 5 tRNA(Tyr) + 7 tRNA(Val) + YJL136C_peptide in the cytoplasm. r_YJL136C_peptide_translation, no gene assigned.
- 742 H2O + 371 ATP + 371 GTP + 27 Ala-tRNA(Ala) + 19 Arg-tRNA(Arg) + 8 Asn-tRNA(Asn) + 3 Asp-tRNA(Asp) + 12 Gln-tRNA(Gln) + 10 Glu-tRNA(Glu) + 10 Gly-tRNA(Gly) + 4 His-tRNA(His) + 8 Ile-tRNA(Ile) + 10 Leu-tRNA(Leu) + 17 Lys-tRNA(Lys) + 2 Met-tRNA(Met) + 5 Phe-tRNA(Phe) + 5 Pro-tRNA(Pro) + 14 Ser-tRNA(Ser) + 11 Thr-tRNA(Thr) + 2 Trp-tRNA(Trp) + 6 Tyr-tRNA(Tyr) + 12 Val-tRNA(Val) → 742 H+ + 742 phosphate + 371 ADP + 371 GDP + 27 tRNA(Ala) + 19 tRNA(Arg) + 8 tRNA(Asn) + 3 tRNA(Asp) + 12 tRNA(Gln) + 10 tRNA(Glu) + 10 tRNA(Gly) + 4 tRNA(His) + 8 tRNA(Ile) + 10 tRNA(Leu) + 17 tRNA(Lys) + 2 tRNA(Met) + 5 tRNA(Phe) + 5 tRNA(Pro) + 14 tRNA(Ser) + 11 tRNA(Thr) + 2 tRNA(Trp) + 6 tRNA(Tyr) + 12 tRNA(Val) + YJL177W_peptide in the cytoplasm. r_YJL177W_peptide_translation, no gene assigned.
- 210 H2O + 105 ATP + 105 GTP + 5 Ala-tRNA(Ala) + 9 Arg-tRNA(Arg) + 6 Asn-tRNA(Asn) + 4 Gln-tRNA(Gln) + 4 Ile-tRNA(Ile) + 2 Leu-tRNA(Leu) + 8 Lys-tRNA(Lys) + 4 Met-tRNA(Met) + Phe-tRNA(Phe) + 2 Pro-tRNA(Pro) + Ser-tRNA(Ser) + 3 Thr-tRNA(Thr) + 2 Trp-tRNA(Trp) + Tyr-tRNA(Tyr) → 210 H+ + 210 phosphate + 105 ADP + 105 GDP + 5 tRNA(Ala) + 9 tRNA(Arg) + 6 tRNA(Asn) + 4 tRNA(Gln) + 4 tRNA(Ile) + 2 tRNA(Leu) + 8 tRNA(Lys) + 4 tRNA(Met) + tRNA(Phe) + 2 tRNA(Pro) + tRNA(Ser) + 3 tRNA(Thr) + 2 tRNA(Trp) + tRNA(Tyr) + YJL189W_peptide in the cytoplasm. r_YJL189W_peptide_translation, no gene assigned.
- 526 H2O + 263 ATP + 263 GTP + 8 Ala-tRNA(Ala) + 9 Arg-tRNA(Arg) + 7 Asn-tRNA(Asn) + 5 Asp-tRNA(Asp) + Cys-tRNA(Cys) + 5 Gln-tRNA(Gln) + 6 Glu-tRNA(Glu) + 11 Gly-tRNA(Gly) + 4 His-tRNA(His) + 13 Ile-tRNA(Ile) + 10 Leu-tRNA(Leu) + 11 Lys-tRNA(Lys) + 4 Met-tRNA(Met) + 5 Phe-tRNA(Phe) + 3 Pro-tRNA(Pro) + 8 Ser-tRNA(Ser) + 5 Thr-tRNA(Thr) + Trp-tRNA(Trp) + 4 Tyr-tRNA(Tyr) + 11 Val-tRNA(Val) → 526 H+ + 526 phosphate + 263 ADP + 263 GDP + 8 tRNA(Ala) + 9 tRNA(Arg) + 7 tRNA(Asn) + 5 tRNA(Asp) + tRNA(Cys) + 5 tRNA(Gln) + 6 tRNA(Glu) + 11 tRNA(Gly) + 4 tRNA(His) + 13 tRNA(Ile) + 10 tRNA(Leu) + 11 tRNA(Lys) + 4 tRNA(Met) + 5 tRNA(Phe) + 3 tRNA(Pro) + 8 tRNA(Ser) + 5 tRNA(Thr) + tRNA(Trp) + 4 tRNA(Tyr) + 11 tRNA(Val) + YJL190C_peptide in the cytoplasm. r_YJL190C_peptide_translation, no gene assigned.
- 558 H2O + 279 ATP + 279 GTP + 18 Ala-tRNA(Ala) + 15 Arg-tRNA(Arg) + 3 Asn-tRNA(Asn) + 9 Asp-tRNA(Asp) + Cys-tRNA(Cys) + 4 Gln-tRNA(Gln) + 4 Glu-tRNA(Glu) + 15 Gly-tRNA(Gly) + 2 His-tRNA(His) + 6 Ile-tRNA(Ile) + 7 Leu-tRNA(Leu) + 9 Lys-tRNA(Lys) + 4 Met-tRNA(Met) + 3 Phe-tRNA(Phe) + 5 Pro-tRNA(Pro) + 8 Ser-tRNA(Ser) + 11 Thr-tRNA(Thr) + 2 Tyr-tRNA(Tyr) + 13 Val-tRNA(Val) → 558 H+ + 558 phosphate + 279 ADP + 279 GDP + 18 tRNA(Ala) + 15 tRNA(Arg) + 3 tRNA(Asn) + 9 tRNA(Asp) + tRNA(Cys) + 4 tRNA(Gln) + 4 tRNA(Glu) + 15 tRNA(Gly) + 2 tRNA(His) + 6 tRNA(Ile) + 7 tRNA(Leu) + 9 tRNA(Lys) + 4 tRNA(Met) + 3 tRNA(Phe) + 5 tRNA(Pro) + 8 tRNA(Ser) + 11 tRNA(Thr) + 2 tRNA(Tyr) + 13 tRNA(Val) + YJL191W_peptide in the cytoplasm. r_YJL191W_peptide_translation, no gene assigned.
- 2378 H2O + 1189 ATP + 1189 GTP + 38 Ala-tRNA(Ala) + 27 Arg-tRNA(Arg) + 27 Asn-tRNA(Asn) + 60 Asp-tRNA(Asp) + Cys-tRNA(Cys) + 20 Gln-tRNA(Gln) + 80 Glu-tRNA(Glu) + 20 Gly-tRNA(Gly) + 6 His-tRNA(His) + 30 Ile-tRNA(Ile) + 47 Leu-tRNA(Leu) + 57 Lys-tRNA(Lys) + 10 Met-tRNA(Met) + 15 Phe-tRNA(Phe) + 21 Pro-tRNA(Pro) + 64 Ser-tRNA(Ser) + 24 Thr-tRNA(Thr) + 3 Trp-tRNA(Trp) + 11 Tyr-tRNA(Tyr) + 33 Val-tRNA(Val) → 2378 H+ + 2378 phosphate + 1189 ADP + 1189 GDP + 38 tRNA(Ala) + 27 tRNA(Arg) + 27 tRNA(Asn) + 60 tRNA(Asp) + tRNA(Cys) + 20 tRNA(Gln) + 80 tRNA(Glu) + 20 tRNA(Gly) + 6 tRNA(His) + 30 tRNA(Ile) + 47 tRNA(Leu) + 57 tRNA(Lys) + 10 tRNA(Met) + 15 tRNA(Phe) + 21 tRNA(Pro) + 64 tRNA(Ser) + 24 tRNA(Thr) + 3 tRNA(Trp) + 11 tRNA(Tyr) + 33 tRNA(Val) + YJR002W_peptide in the cytoplasm. r_YJR002W_peptide_translation, no gene assigned.
- 4702 H2O + 2351 ATP + 2351 GTP + 62 Ala-tRNA(Ala) + 34 Arg-tRNA(Arg) + 72 Asn-tRNA(Asn) + 62 Asp-tRNA(Asp) + 22 Cys-tRNA(Cys) + 41 Gln-tRNA(Gln) + 81 Glu-tRNA(Glu) + 26 Gly-tRNA(Gly) + 31 His-tRNA(His) + 105 Ile-tRNA(Ile) + 154 Leu-tRNA(Leu) + 90 Lys-tRNA(Lys) + 20 Met-tRNA(Met) + 76 Phe-tRNA(Phe) + 31 Pro-tRNA(Pro) + 109 Ser-tRNA(Ser) + 61 Thr-tRNA(Thr) + 9 Trp-tRNA(Trp) + 41 Tyr-tRNA(Tyr) + 48 Val-tRNA(Val) → 4702 H+ + 4702 phosphate + 2351 ADP + 2351 GDP + 62 tRNA(Ala) + 34 tRNA(Arg) + 72 tRNA(Asn) + 62 tRNA(Asp) + 22 tRNA(Cys) + 41 tRNA(Gln) + 81 tRNA(Glu) + 26 tRNA(Gly) + 31 tRNA(His) + 105 tRNA(Ile) + 154 tRNA(Leu) + 90 tRNA(Lys) + 20 tRNA(Met) + 76 tRNA(Phe) + 31 tRNA(Pro) + 109 tRNA(Ser) + 61 tRNA(Thr) + 9 tRNA(Trp) + 41 tRNA(Tyr) + 48 tRNA(Val) + YJR041C_peptide in the cytoplasm. r_YJR041C_peptide_translation, no gene assigned.
- 374 H2O + 187 ATP + 187 GTP + 11 Ala-tRNA(Ala) + 10 Arg-tRNA(Arg) + Asp-tRNA(Asp) + 5 Cys-tRNA(Cys) + 3 Gln-tRNA(Gln) + 3 Glu-tRNA(Glu) + 9 Gly-tRNA(Gly) + His-tRNA(His) + 4 Ile-tRNA(Ile) + 3 Leu-tRNA(Leu) + 11 Lys-tRNA(Lys) + 3 Met-tRNA(Met) + Phe-tRNA(Phe) + 6 Ser-tRNA(Ser) + 9 Thr-tRNA(Thr) + Trp-tRNA(Trp) + 4 Tyr-tRNA(Tyr) + 8 Val-tRNA(Val) → 374 H+ + 374 phosphate + 187 ADP + 187 GDP + 11 tRNA(Ala) + 10 tRNA(Arg) + tRNA(Asp) + 5 tRNA(Cys) + 3 tRNA(Gln) + 3 tRNA(Glu) + 9 tRNA(Gly) + tRNA(His) + 4 tRNA(Ile) + 3 tRNA(Leu) + 11 tRNA(Lys) + 3 tRNA(Met) + tRNA(Phe) + 6 tRNA(Ser) + 9 tRNA(Thr) + tRNA(Trp) + 4 tRNA(Tyr) + 8 tRNA(Val) + YJR094W_A_peptide in the cytoplasm. r_YJR094W_A_peptide_translation, no gene assigned.
- 906 H2O + 453 ATP + 453 GTP + 24 Ala-tRNA(Ala) + 17 Arg-tRNA(Arg) + 13 Asn-tRNA(Asn) + 10 Asp-tRNA(Asp) + Cys-tRNA(Cys) + 11 Gln-tRNA(Gln) + 20 Glu-tRNA(Glu) + 10 Gly-tRNA(Gly) + 2 His-tRNA(His) + 17 Ile-tRNA(Ile) + 14 Leu-tRNA(Leu) + 15 Lys-tRNA(Lys) + 4 Met-tRNA(Met) + 7 Phe-tRNA(Phe) + 9 Pro-tRNA(Pro) + 9 Ser-tRNA(Ser) + 16 Thr-tRNA(Thr) + Trp-tRNA(Trp) + 3 Tyr-tRNA(Tyr) + 23 Val-tRNA(Val) → 906 H+ + 906 phosphate + 453 ADP + 453 GDP + 24 tRNA(Ala) + 17 tRNA(Arg) + 13 tRNA(Asn) + 10 tRNA(Asp) + tRNA(Cys) + 11 tRNA(Gln) + 20 tRNA(Glu) + 10 tRNA(Gly) + 2 tRNA(His) + 17 tRNA(Ile) + 14 tRNA(Leu) + 15 tRNA(Lys) + 4 tRNA(Met) + 7 tRNA(Phe) + 9 tRNA(Pro) + 9 tRNA(Ser) + 16 tRNA(Thr) + tRNA(Trp) + 3 tRNA(Tyr) + 23 tRNA(Val) + YJR123W_peptide in the cytoplasm. r_YJR123W_peptide_translation, no gene assigned.
- 1050 H2O + 525 ATP + 525 GTP + 15 Ala-tRNA(Ala) + 22 Arg-tRNA(Arg) + 10 Asn-tRNA(Asn) + 18 Asp-tRNA(Asp) + Cys-tRNA(Cys) + 5 Gln-tRNA(Gln) + 9 Glu-tRNA(Glu) + 24 Gly-tRNA(Gly) + 10 His-tRNA(His) + 16 Ile-tRNA(Ile) + 25 Leu-tRNA(Leu) + 27 Lys-tRNA(Lys) + 4 Met-tRNA(Met) + 9 Phe-tRNA(Phe) + 12 Pro-tRNA(Pro) + 8 Ser-tRNA(Ser) + 14 Thr-tRNA(Thr) + Trp-tRNA(Trp) + 9 Tyr-tRNA(Tyr) + 23 Val-tRNA(Val) → 1050 H+ + 1050 phosphate + 525 ADP + 525 GDP + 15 tRNA(Ala) + 22 tRNA(Arg) + 10 tRNA(Asn) + 18 tRNA(Asp) + tRNA(Cys) + 5 tRNA(Gln) + 9 tRNA(Glu) + 24 tRNA(Gly) + 10 tRNA(His) + 16 tRNA(Ile) + 25 tRNA(Leu) + 27 tRNA(Lys) + 4 tRNA(Met) + 9 tRNA(Phe) + 12 tRNA(Pro) + 8 tRNA(Ser) + 14 tRNA(Thr) + tRNA(Trp) + 9 tRNA(Tyr) + 23 tRNA(Val) + YJR145C_peptide in the cytoplasm. r_YJR145C_peptide_translation, no gene assigned.
- 558 H2O + 279 ATP + 279 GTP + 22 Ala-tRNA(Ala) + 11 Arg-tRNA(Arg) + 2 Asn-tRNA(Asn) + 4 Asp-tRNA(Asp) + Cys-tRNA(Cys) + 7 Gln-tRNA(Gln) + 5 Glu-tRNA(Glu) + 7 Gly-tRNA(Gly) + 8 Ile-tRNA(Ile) + 11 Leu-tRNA(Leu) + 17 Lys-tRNA(Lys) + 3 Met-tRNA(Met) + 3 Phe-tRNA(Phe) + 4 Pro-tRNA(Pro) + 7 Ser-tRNA(Ser) + 7 Thr-tRNA(Thr) + 4 Trp-tRNA(Trp) + Tyr-tRNA(Tyr) + 15 Val-tRNA(Val) → 558 H+ + 558 phosphate + 279 ADP + 279 GDP + 22 tRNA(Ala) + 11 tRNA(Arg) + 2 tRNA(Asn) + 4 tRNA(Asp) + tRNA(Cys) + 7 tRNA(Gln) + 5 tRNA(Glu) + 7 tRNA(Gly) + 8 tRNA(Ile) + 11 tRNA(Leu) + 17 tRNA(Lys) + 3 tRNA(Met) + 3 tRNA(Phe) + 4 tRNA(Pro) + 7 tRNA(Ser) + 7 tRNA(Thr) + 4 tRNA(Trp) + tRNA(Tyr) + 15 tRNA(Val) + YKL006W_peptide in the cytoplasm. r_YKL006W_peptide_translation, no gene assigned.
- 950 H2O + 475 ATP + 475 GTP + 11 Ala-tRNA(Ala) + 15 Arg-tRNA(Arg) + 8 Asn-tRNA(Asn) + 13 Asp-tRNA(Asp) + 2 Cys-tRNA(Cys) + 7 Gln-tRNA(Gln) + 22 Glu-tRNA(Glu) + 12 Gly-tRNA(Gly) + 2 His-tRNA(His) + 14 Ile-tRNA(Ile) + 20 Leu-tRNA(Leu) + 23 Lys-tRNA(Lys) + 6 Met-tRNA(Met) + 7 Phe-tRNA(Phe) + 10 Pro-tRNA(Pro) + 17 Ser-tRNA(Ser) + 17 Thr-tRNA(Thr) + 2 Trp-tRNA(Trp) + 11 Tyr-tRNA(Tyr) + 18 Val-tRNA(Val) → 950 H+ + 950 phosphate + 475 ADP + 475 GDP + 11 tRNA(Ala) + 15 tRNA(Arg) + 8 tRNA(Asn) + 13 tRNA(Asp) + 2 tRNA(Cys) + 7 tRNA(Gln) + 22 tRNA(Glu) + 12 tRNA(Gly) + 2 tRNA(His) + 14 tRNA(Ile) + 20 tRNA(Leu) + 23 tRNA(Lys) + 6 tRNA(Met) + 7 tRNA(Phe) + 10 tRNA(Pro) + 17 tRNA(Ser) + 17 tRNA(Thr) + 2 tRNA(Trp) + 11 tRNA(Tyr) + 18 tRNA(Val) + YKL009W_peptide in the cytoplasm. r_YKL009W_peptide_translation, no gene assigned.
- 5938 H2O + 2969 ATP + 2969 GTP + 66 Ala-tRNA(Ala) + 71 Arg-tRNA(Arg) + 73 Asn-tRNA(Asn) + 112 Asp-tRNA(Asp) + 23 Cys-tRNA(Cys) + 38 Gln-tRNA(Gln) + 128 Glu-tRNA(Glu) + 78 Gly-tRNA(Gly) + 34 His-tRNA(His) + 110 Ile-tRNA(Ile) + 167 Leu-tRNA(Leu) + 79 Lys-tRNA(Lys) + 34 Met-tRNA(Met) + 77 Phe-tRNA(Phe) + 44 Pro-tRNA(Pro) + 139 Ser-tRNA(Ser) + 78 Thr-tRNA(Thr) + 7 Trp-tRNA(Trp) + 43 Tyr-tRNA(Tyr) + 83 Val-tRNA(Val) → 5938 H+ + 5938 phosphate + 2969 ADP + 2969 GDP + 66 tRNA(Ala) + 71 tRNA(Arg) + 73 tRNA(Asn) + 112 tRNA(Asp) + 23 tRNA(Cys) + 38 tRNA(Gln) + 128 tRNA(Glu) + 78 tRNA(Gly) + 34 tRNA(His) + 110 tRNA(Ile) + 167 tRNA(Leu) + 79 tRNA(Lys) + 34 tRNA(Met) + 77 tRNA(Phe) + 44 tRNA(Pro) + 139 tRNA(Ser) + 78 tRNA(Thr) + 7 tRNA(Trp) + 43 tRNA(Tyr) + 83 tRNA(Val) + YKL010C_peptide in the cytoplasm. r_YKL010C_peptide_translation, no gene assigned.
- 7062 H2O + 3531 ATP + 3531 GTP + 68 Ala-tRNA(Ala) + 64 Arg-tRNA(Arg) + 126 Asn-tRNA(Asn) + 88 Asp-tRNA(Asp) + 15 Cys-tRNA(Cys) + 57 Gln-tRNA(Gln) + 117 Glu-tRNA(Glu) + 52 Gly-tRNA(Gly) + 25 His-tRNA(His) + 152 Ile-tRNA(Ile) + 211 Leu-tRNA(Leu) + 139 Lys-tRNA(Lys) + 38 Met-tRNA(Met) + 94 Phe-tRNA(Phe) + 51 Pro-tRNA(Pro) + 173 Ser-tRNA(Ser) + 105 Thr-tRNA(Thr) + 25 Trp-tRNA(Trp) + 68 Tyr-tRNA(Tyr) + 97 Val-tRNA(Val) → 7062 H+ + 7062 phosphate + 3531 ADP + 3531 GDP + 68 tRNA(Ala) + 64 tRNA(Arg) + 126 tRNA(Asn) + 88 tRNA(Asp) + 15 tRNA(Cys) + 57 tRNA(Gln) + 117 tRNA(Glu) + 52 tRNA(Gly) + 25 tRNA(His) + 152 tRNA(Ile) + 211 tRNA(Leu) + 139 tRNA(Lys) + 38 tRNA(Met) + 94 tRNA(Phe) + 51 tRNA(Pro) + 173 tRNA(Ser) + 105 tRNA(Thr) + 25 tRNA(Trp) + 68 tRNA(Tyr) + 97 tRNA(Val) + YKL014C_peptide in the cytoplasm. r_YKL014C_peptide_translation, no gene assigned.
- 1878 H2O + 939 ATP + 939 GTP + 22 Ala-tRNA(Ala) + 22 Arg-tRNA(Arg) + 23 Asn-tRNA(Asn) + 31 Asp-tRNA(Asp) + 8 Cys-tRNA(Cys) + 12 Gln-tRNA(Gln) + 35 Glu-tRNA(Glu) + 24 Gly-tRNA(Gly) + 17 His-tRNA(His) + 31 Ile-tRNA(Ile) + 42 Leu-tRNA(Leu) + 50 Lys-tRNA(Lys) + 10 Met-tRNA(Met) + 21 Phe-tRNA(Phe) + 9 Pro-tRNA(Pro) + 37 Ser-tRNA(Ser) + 27 Thr-tRNA(Thr) + 6 Trp-tRNA(Trp) + 13 Tyr-tRNA(Tyr) + 29 Val-tRNA(Val) → 1878 H+ + 1878 phosphate + 939 ADP + 939 GDP + 22 tRNA(Ala) + 22 tRNA(Arg) + 23 tRNA(Asn) + 31 tRNA(Asp) + 8 tRNA(Cys) + 12 tRNA(Gln) + 35 tRNA(Glu) + 24 tRNA(Gly) + 17 tRNA(His) + 31 tRNA(Ile) + 42 tRNA(Leu) + 50 tRNA(Lys) + 10 tRNA(Met) + 21 tRNA(Phe) + 9 tRNA(Pro) + 37 tRNA(Ser) + 27 tRNA(Thr) + 6 tRNA(Trp) + 13 tRNA(Tyr) + 29 tRNA(Val) + YKL021C_peptide in the cytoplasm. r_YKL021C_peptide_translation, no gene assigned.
- 2946 H2O + 1473 ATP + 1473 GTP + 41 Ala-tRNA(Ala) + 47 Arg-tRNA(Arg) + 29 Asn-tRNA(Asn) + 35 Asp-tRNA(Asp) + 13 Cys-tRNA(Cys) + 29 Gln-tRNA(Gln) + 51 Glu-tRNA(Glu) + 42 Gly-tRNA(Gly) + 10 His-tRNA(His) + 50 Ile-tRNA(Ile) + 72 Leu-tRNA(Leu) + 55 Lys-tRNA(Lys) + 18 Met-tRNA(Met) + 25 Phe-tRNA(Phe) + 29 Pro-tRNA(Pro) + 64 Ser-tRNA(Ser) + 39 Thr-tRNA(Thr) + 5 Trp-tRNA(Trp) + 24 Tyr-tRNA(Tyr) + 58 Val-tRNA(Val) → 2946 H+ + 2946 phosphate + 1473 ADP + 1473 GDP + 41 tRNA(Ala) + 47 tRNA(Arg) + 29 tRNA(Asn) + 35 tRNA(Asp) + 13 tRNA(Cys) + 29 tRNA(Gln) + 51 tRNA(Glu) + 42 tRNA(Gly) + 10 tRNA(His) + 50 tRNA(Ile) + 72 tRNA(Leu) + 55 tRNA(Lys) + 18 tRNA(Met) + 25 tRNA(Phe) + 29 tRNA(Pro) + 64 tRNA(Ser) + 39 tRNA(Thr) + 5 tRNA(Trp) + 24 tRNA(Tyr) + 58 tRNA(Val) + YKL078W_peptide in the cytoplasm. r_YKL078W_peptide_translation, no gene assigned.
- 1742 H2O + 871 ATP + 871 GTP + 28 Ala-tRNA(Ala) + 32 Arg-tRNA(Arg) + 16 Asn-tRNA(Asn) + 36 Asp-tRNA(Asp) + 21 Gln-tRNA(Gln) + 55 Glu-tRNA(Glu) + 18 Gly-tRNA(Gly) + 2 His-tRNA(His) + 21 Ile-tRNA(Ile) + 30 Leu-tRNA(Leu) + 84 Lys-tRNA(Lys) + 12 Met-tRNA(Met) + 7 Phe-tRNA(Phe) + 12 Pro-tRNA(Pro) + 29 Ser-tRNA(Ser) + 11 Thr-tRNA(Thr) + 3 Trp-tRNA(Trp) + 4 Tyr-tRNA(Tyr) + 14 Val-tRNA(Val) → 1742 H+ + 1742 phosphate + 871 ADP + 871 GDP + 28 tRNA(Ala) + 32 tRNA(Arg) + 16 tRNA(Asn) + 36 tRNA(Asp) + 21 tRNA(Gln) + 55 tRNA(Glu) + 18 tRNA(Gly) + 2 tRNA(His) + 21 tRNA(Ile) + 30 tRNA(Leu) + 84 tRNA(Lys) + 12 tRNA(Met) + 7 tRNA(Phe) + 12 tRNA(Pro) + 29 tRNA(Ser) + 11 tRNA(Thr) + 3 tRNA(Trp) + 4 tRNA(Tyr) + 14 tRNA(Val) + YKL082C_peptide in the cytoplasm. r_YKL082C_peptide_translation, no gene assigned.
- 1006 H2O + 503 ATP + 503 GTP + 9 Ala-tRNA(Ala) + 21 Arg-tRNA(Arg) + 10 Asn-tRNA(Asn) + 15 Asp-tRNA(Asp) + 20 Gln-tRNA(Gln) + 18 Glu-tRNA(Glu) + 7 Gly-tRNA(Gly) + 9 His-tRNA(His) + 7 Ile-tRNA(Ile) + 22 Leu-tRNA(Leu) + 41 Lys-tRNA(Lys) + 9 Met-tRNA(Met) + 9 Phe-tRNA(Phe) + 3 Pro-tRNA(Pro) + 23 Ser-tRNA(Ser) + 11 Thr-tRNA(Thr) + Trp-tRNA(Trp) + 5 Tyr-tRNA(Tyr) + 11 Val-tRNA(Val) → 1006 H+ + 1006 phosphate + 503 ADP + 503 GDP + 9 tRNA(Ala) + 21 tRNA(Arg) + 10 tRNA(Asn) + 15 tRNA(Asp) + 20 tRNA(Gln) + 18 tRNA(Glu) + 7 tRNA(Gly) + 9 tRNA(His) + 7 tRNA(Ile) + 22 tRNA(Leu) + 41 tRNA(Lys) + 9 tRNA(Met) + 9 tRNA(Phe) + 3 tRNA(Pro) + 23 tRNA(Ser) + 11 tRNA(Thr) + tRNA(Trp) + 5 tRNA(Tyr) + 11 tRNA(Val) + YKL099C_peptide in the cytoplasm. r_YKL099C_peptide_translation, no gene assigned.
- 1858 H2O + 929 ATP + 929 GTP + 24 Ala-tRNA(Ala) + 22 Arg-tRNA(Arg) + 26 Asn-tRNA(Asn) + 53 Asp-tRNA(Asp) + 20 Gln-tRNA(Gln) + 60 Glu-tRNA(Glu) + 20 Gly-tRNA(Gly) + 7 His-tRNA(His) + 19 Ile-tRNA(Ile) + 32 Leu-tRNA(Leu) + 44 Lys-tRNA(Lys) + 10 Met-tRNA(Met) + 19 Phe-tRNA(Phe) + 16 Pro-tRNA(Pro) + 37 Ser-tRNA(Ser) + 13 Thr-tRNA(Thr) + Trp-tRNA(Trp) + 16 Tyr-tRNA(Tyr) + 25 Val-tRNA(Val) → 1858 H+ + 1858 phosphate + 929 ADP + 929 GDP + 24 tRNA(Ala) + 22 tRNA(Arg) + 26 tRNA(Asn) + 53 tRNA(Asp) + 20 tRNA(Gln) + 60 tRNA(Glu) + 20 tRNA(Gly) + 7 tRNA(His) + 19 tRNA(Ile) + 32 tRNA(Leu) + 44 tRNA(Lys) + 10 tRNA(Met) + 19 tRNA(Phe) + 16 tRNA(Pro) + 37 tRNA(Ser) + 13 tRNA(Thr) + tRNA(Trp) + 16 tRNA(Tyr) + 25 tRNA(Val) + YKL143W_peptide in the cytoplasm. r_YKL143W_peptide_translation, no gene assigned.
- 1874 H2O + 937 ATP + 937 GTP + 32 Ala-tRNA(Ala) + 33 Arg-tRNA(Arg) + 19 Asn-tRNA(Asn) + 40 Asp-tRNA(Asp) + 6 Cys-tRNA(Cys) + 12 Gln-tRNA(Gln) + 38 Glu-tRNA(Glu) + 36 Gly-tRNA(Gly) + 3 His-tRNA(His) + 29 Ile-tRNA(Ile) + 35 Leu-tRNA(Leu) + 36 Lys-tRNA(Lys) + 13 Met-tRNA(Met) + 14 Phe-tRNA(Phe) + 26 Pro-tRNA(Pro) + 26 Ser-tRNA(Ser) + 26 Thr-tRNA(Thr) + 3 Trp-tRNA(Trp) + 11 Tyr-tRNA(Tyr) + 30 Val-tRNA(Val) → 1874 H+ + 1874 phosphate + 937 ADP + 937 GDP + 32 tRNA(Ala) + 33 tRNA(Arg) + 19 tRNA(Asn) + 40 tRNA(Asp) + 6 tRNA(Cys) + 12 tRNA(Gln) + 38 tRNA(Glu) + 36 tRNA(Gly) + 3 tRNA(His) + 29 tRNA(Ile) + 35 tRNA(Leu) + 36 tRNA(Lys) + 13 tRNA(Met) + 14 tRNA(Phe) + 26 tRNA(Pro) + 26 tRNA(Ser) + 26 tRNA(Thr) + 3 tRNA(Trp) + 11 tRNA(Tyr) + 30 tRNA(Val) + YKL145W_peptide in the cytoplasm. r_YKL145W_peptide_translation, no gene assigned.
- 334 H2O + 167 ATP + 167 GTP + 6 Ala-tRNA(Ala) + 4 Arg-tRNA(Arg) + Asn-tRNA(Asn) + 2 Asp-tRNA(Asp) + 5 Cys-tRNA(Cys) + 3 Gln-tRNA(Gln) + 3 Glu-tRNA(Glu) + 5 Gly-tRNA(Gly) + 3 His-tRNA(His) + 2 Ile-tRNA(Ile) + 9 Leu-tRNA(Leu) + 7 Lys-tRNA(Lys) + 2 Met-tRNA(Met) + 3 Phe-tRNA(Phe) + 4 Pro-tRNA(Pro) + 7 Ser-tRNA(Ser) + 10 Thr-tRNA(Thr) + Tyr-tRNA(Tyr) + 6 Val-tRNA(Val) → 334 H+ + 334 phosphate + 167 ADP + 167 GDP + 6 tRNA(Ala) + 4 tRNA(Arg) + tRNA(Asn) + 2 tRNA(Asp) + 5 tRNA(Cys) + 3 tRNA(Gln) + 3 tRNA(Glu) + 5 tRNA(Gly) + 3 tRNA(His) + 2 tRNA(Ile) + 9 tRNA(Leu) + 7 tRNA(Lys) + 2 tRNA(Met) + 3 tRNA(Phe) + 4 tRNA(Pro) + 7 tRNA(Ser) + 10 tRNA(Thr) + tRNA(Tyr) + 6 tRNA(Val) + YKL156W_peptide in the cytoplasm. r_YKL156W_peptide_translation, no gene assigned.
- 1714 H2O + 857 ATP + 857 GTP + 28 Ala-tRNA(Ala) + 27 Arg-tRNA(Arg) + 14 Asn-tRNA(Asn) + 34 Asp-tRNA(Asp) + 20 Gln-tRNA(Gln) + 70 Glu-tRNA(Glu) + 16 Gly-tRNA(Gly) + 11 His-tRNA(His) + 8 Ile-tRNA(Ile) + 30 Leu-tRNA(Leu) + 70 Lys-tRNA(Lys) + 9 Met-tRNA(Met) + 12 Phe-tRNA(Phe) + 8 Pro-tRNA(Pro) + 30 Ser-tRNA(Ser) + 14 Thr-tRNA(Thr) + Trp-tRNA(Trp) + 5 Tyr-tRNA(Tyr) + 21 Val-tRNA(Val) → 1714 H+ + 1714 phosphate + 857 ADP + 857 GDP + 28 tRNA(Ala) + 27 tRNA(Arg) + 14 tRNA(Asn) + 34 tRNA(Asp) + 20 tRNA(Gln) + 70 tRNA(Glu) + 16 tRNA(Gly) + 11 tRNA(His) + 8 tRNA(Ile) + 30 tRNA(Leu) + 70 tRNA(Lys) + 9 tRNA(Met) + 12 tRNA(Phe) + 8 tRNA(Pro) + 30 tRNA(Ser) + 14 tRNA(Thr) + tRNA(Trp) + 5 tRNA(Tyr) + 21 tRNA(Val) + YKL172W_peptide in the cytoplasm. r_YKL172W_peptide_translation, no gene assigned.
- 742 H2O + 371 ATP + 371 GTP + 28 Ala-tRNA(Ala) + 19 Arg-tRNA(Arg) + 8 Asn-tRNA(Asn) + 2 Asp-tRNA(Asp) + 12 Gln-tRNA(Gln) + 11 Glu-tRNA(Glu) + 10 Gly-tRNA(Gly) + 4 His-tRNA(His) + 8 Ile-tRNA(Ile) + 10 Leu-tRNA(Leu) + 17 Lys-tRNA(Lys) + 2 Met-tRNA(Met) + 5 Phe-tRNA(Phe) + 5 Pro-tRNA(Pro) + 13 Ser-tRNA(Ser) + 11 Thr-tRNA(Thr) + 2 Trp-tRNA(Trp) + 6 Tyr-tRNA(Tyr) + 12 Val-tRNA(Val) → 742 H+ + 742 phosphate + 371 ADP + 371 GDP + 28 tRNA(Ala) + 19 tRNA(Arg) + 8 tRNA(Asn) + 2 tRNA(Asp) + 12 tRNA(Gln) + 11 tRNA(Glu) + 10 tRNA(Gly) + 4 tRNA(His) + 8 tRNA(Ile) + 10 tRNA(Leu) + 17 tRNA(Lys) + 2 tRNA(Met) + 5 tRNA(Phe) + 5 tRNA(Pro) + 13 tRNA(Ser) + 11 tRNA(Thr) + 2 tRNA(Trp) + 6 tRNA(Tyr) + 12 tRNA(Val) + YKL180W_peptide in the cytoplasm. r_YKL180W_peptide_translation, no gene assigned.
- 742 H2O + 371 ATP + 371 GTP + 11 Ala-tRNA(Ala) + 8 Arg-tRNA(Arg) + 23 Asn-tRNA(Asn) + 13 Asp-tRNA(Asp) + 3 Cys-tRNA(Cys) + 13 Gln-tRNA(Gln) + 2 Glu-tRNA(Glu) + 10 Gly-tRNA(Gly) + 3 His-tRNA(His) + 13 Ile-tRNA(Ile) + 12 Leu-tRNA(Leu) + 8 Lys-tRNA(Lys) + 8 Met-tRNA(Met) + 11 Phe-tRNA(Phe) + 11 Pro-tRNA(Pro) + 7 Ser-tRNA(Ser) + 12 Thr-tRNA(Thr) + 2 Trp-tRNA(Trp) + 4 Tyr-tRNA(Tyr) + 11 Val-tRNA(Val) → 742 H+ + 742 phosphate + 371 ADP + 371 GDP + 11 tRNA(Ala) + 8 tRNA(Arg) + 23 tRNA(Asn) + 13 tRNA(Asp) + 3 tRNA(Cys) + 13 tRNA(Gln) + 2 tRNA(Glu) + 10 tRNA(Gly) + 3 tRNA(His) + 13 tRNA(Ile) + 12 tRNA(Leu) + 8 tRNA(Lys) + 8 tRNA(Met) + 11 tRNA(Phe) + 11 tRNA(Pro) + 7 tRNA(Ser) + 12 tRNA(Thr) + 2 tRNA(Trp) + 4 tRNA(Tyr) + 11 tRNA(Val) + YKL186C_peptide in the cytoplasm. r_YKL186C_peptide_translation, no gene assigned.
- 2974 H2O + 1487 ATP + 1487 GTP + 42 Ala-tRNA(Ala) + 40 Arg-tRNA(Arg) + 38 Asn-tRNA(Asn) + 44 Asp-tRNA(Asp) + 9 Cys-tRNA(Cys) + 25 Gln-tRNA(Gln) + 42 Glu-tRNA(Glu) + 47 Gly-tRNA(Gly) + 27 His-tRNA(His) + 45 Ile-tRNA(Ile) + 68 Leu-tRNA(Leu) + 68 Lys-tRNA(Lys) + 19 Met-tRNA(Met) + 31 Phe-tRNA(Phe) + 27 Pro-tRNA(Pro) + 62 Ser-tRNA(Ser) + 47 Thr-tRNA(Thr) + 4 Trp-tRNA(Trp) + 16 Tyr-tRNA(Tyr) + 42 Val-tRNA(Val) → 2974 H+ + 2974 phosphate + 1487 ADP + 1487 GDP + 42 tRNA(Ala) + 40 tRNA(Arg) + 38 tRNA(Asn) + 44 tRNA(Asp) + 9 tRNA(Cys) + 25 tRNA(Gln) + 42 tRNA(Glu) + 47 tRNA(Gly) + 27 tRNA(His) + 45 tRNA(Ile) + 68 tRNA(Leu) + 68 tRNA(Lys) + 19 tRNA(Met) + 31 tRNA(Phe) + 27 tRNA(Pro) + 62 tRNA(Ser) + 47 tRNA(Thr) + 4 tRNA(Trp) + 16 tRNA(Tyr) + 42 tRNA(Val) + YKR024C_peptide in the cytoplasm. r_YKR024C_peptide_translation, no gene assigned.
- 354 H2O + 177 ATP + 177 GTP + 7 Ala-tRNA(Ala) + 7 Arg-tRNA(Arg) + 6 Asn-tRNA(Asn) + 7 Asp-tRNA(Asp) + Cys-tRNA(Cys) + 3 Gln-tRNA(Gln) + 6 Glu-tRNA(Glu) + 6 Gly-tRNA(Gly) + His-tRNA(His) + 4 Ile-tRNA(Ile) + 7 Leu-tRNA(Leu) + 5 Lys-tRNA(Lys) + 2 Met-tRNA(Met) + 2 Pro-tRNA(Pro) + 8 Ser-tRNA(Ser) + 2 Thr-tRNA(Thr) + Trp-tRNA(Trp) + 5 Tyr-tRNA(Tyr) + 8 Val-tRNA(Val) → 354 H+ + 354 phosphate + 177 ADP + 177 GDP + 7 tRNA(Ala) + 7 tRNA(Arg) + 6 tRNA(Asn) + 7 tRNA(Asp) + tRNA(Cys) + 3 tRNA(Gln) + 6 tRNA(Glu) + 6 tRNA(Gly) + tRNA(His) + 4 tRNA(Ile) + 7 tRNA(Leu) + 5 tRNA(Lys) + 2 tRNA(Met) + 2 tRNA(Pro) + 8 tRNA(Ser) + 2 tRNA(Thr) + tRNA(Trp) + 5 tRNA(Tyr) + 8 tRNA(Val) + YKR057W_peptide in the cytoplasm. r_YKR057W_peptide_translation, no gene assigned.
- 1102 H2O + 551 ATP + 551 GTP + 7 Ala-tRNA(Ala) + 16 Arg-tRNA(Arg) + 17 Asn-tRNA(Asn) + 16 Asp-tRNA(Asp) + 4 Cys-tRNA(Cys) + 11 Gln-tRNA(Gln) + 15 Glu-tRNA(Glu) + 11 Gly-tRNA(Gly) + 6 His-tRNA(His) + 30 Ile-tRNA(Ile) + 29 Leu-tRNA(Leu) + 31 Lys-tRNA(Lys) + 6 Met-tRNA(Met) + 8 Phe-tRNA(Phe) + 12 Pro-tRNA(Pro) + 21 Ser-tRNA(Ser) + 12 Thr-tRNA(Thr) + 10 Tyr-tRNA(Tyr) + 13 Val-tRNA(Val) → 1102 H+ + 1102 phosphate + 551 ADP + 551 GDP + 7 tRNA(Ala) + 16 tRNA(Arg) + 17 tRNA(Asn) + 16 tRNA(Asp) + 4 tRNA(Cys) + 11 tRNA(Gln) + 15 tRNA(Glu) + 11 tRNA(Gly) + 6 tRNA(His) + 30 tRNA(Ile) + 29 tRNA(Leu) + 31 tRNA(Lys) + 6 tRNA(Met) + 8 tRNA(Phe) + 12 tRNA(Pro) + 21 tRNA(Ser) + 12 tRNA(Thr) + 10 tRNA(Tyr) + 13 tRNA(Val) + YKR060W_peptide in the cytoplasm. r_YKR060W_peptide_translation, no gene assigned.
- 1382 H2O + 691 ATP + 691 GTP + 14 Ala-tRNA(Ala) + 17 Arg-tRNA(Arg) + 12 Asn-tRNA(Asn) + 29 Asp-tRNA(Asp) + 2 Cys-tRNA(Cys) + 15 Gln-tRNA(Gln) + 24 Glu-tRNA(Glu) + 21 Gly-tRNA(Gly) + 7 His-tRNA(His) + 17 Ile-tRNA(Ile) + 30 Leu-tRNA(Leu) + 43 Lys-tRNA(Lys) + 17 Met-tRNA(Met) + 21 Phe-tRNA(Phe) + 15 Pro-tRNA(Pro) + 19 Ser-tRNA(Ser) + 16 Thr-tRNA(Thr) + 8 Tyr-tRNA(Tyr) + 18 Val-tRNA(Val) → 1382 H+ + 1382 phosphate + 691 ADP + 691 GDP + 14 tRNA(Ala) + 17 tRNA(Arg) + 12 tRNA(Asn) + 29 tRNA(Asp) + 2 tRNA(Cys) + 15 tRNA(Gln) + 24 tRNA(Glu) + 21 tRNA(Gly) + 7 tRNA(His) + 17 tRNA(Ile) + 30 tRNA(Leu) + 43 tRNA(Lys) + 17 tRNA(Met) + 21 tRNA(Phe) + 15 tRNA(Pro) + 19 tRNA(Ser) + 16 tRNA(Thr) + 8 tRNA(Tyr) + 18 tRNA(Val) + YKR081C_peptide in the cytoplasm. r_YKR081C_peptide_translation, no gene assigned.
- 518 H2O + 259 ATP + 259 GTP + 5 Ala-tRNA(Ala) + 10 Arg-tRNA(Arg) + 5 Asn-tRNA(Asn) + 7 Asp-tRNA(Asp) + 5 Cys-tRNA(Cys) + 7 Gln-tRNA(Gln) + 6 Glu-tRNA(Glu) + 7 Gly-tRNA(Gly) + 2 His-tRNA(His) + 9 Ile-tRNA(Ile) + 14 Leu-tRNA(Leu) + 17 Lys-tRNA(Lys) + 2 Met-tRNA(Met) + 2 Phe-tRNA(Phe) + 6 Pro-tRNA(Pro) + 8 Ser-tRNA(Ser) + 9 Thr-tRNA(Thr) + 3 Tyr-tRNA(Tyr) + 5 Val-tRNA(Val) → 518 H+ + 518 phosphate + 259 ADP + 259 GDP + 5 tRNA(Ala) + 10 tRNA(Arg) + 5 tRNA(Asn) + 7 tRNA(Asp) + 5 tRNA(Cys) + 7 tRNA(Gln) + 6 tRNA(Glu) + 7 tRNA(Gly) + 2 tRNA(His) + 9 tRNA(Ile) + 14 tRNA(Leu) + 17 tRNA(Lys) + 2 tRNA(Met) + 2 tRNA(Phe) + 6 tRNA(Pro) + 8 tRNA(Ser) + 9 tRNA(Thr) + 3 tRNA(Tyr) + 5 tRNA(Val) + YKR094C_peptide in the cytoplasm. r_YKR094C_peptide_translation, no gene assigned.
- 3014 H2O + 1507 ATP + 1507 GTP + 48 Ala-tRNA(Ala) + 47 Arg-tRNA(Arg) + 35 Asn-tRNA(Asn) + 57 Asp-tRNA(Asp) + Cys-tRNA(Cys) + 25 Gln-tRNA(Gln) + 84 Glu-tRNA(Glu) + 46 Gly-tRNA(Gly) + 8 His-tRNA(His) + 46 Ile-tRNA(Ile) + 62 Leu-tRNA(Leu) + 81 Lys-tRNA(Lys) + 21 Met-tRNA(Met) + 24 Phe-tRNA(Phe) + 23 Pro-tRNA(Pro) + 52 Ser-tRNA(Ser) + 34 Thr-tRNA(Thr) + 3 Trp-tRNA(Trp) + 9 Tyr-tRNA(Tyr) + 47 Val-tRNA(Val) → 3014 H+ + 3014 phosphate + 1507 ADP + 1507 GDP + 48 tRNA(Ala) + 47 tRNA(Arg) + 35 tRNA(Asn) + 57 tRNA(Asp) + tRNA(Cys) + 25 tRNA(Gln) + 84 tRNA(Glu) + 46 tRNA(Gly) + 8 tRNA(His) + 46 tRNA(Ile) + 62 tRNA(Leu) + 81 tRNA(Lys) + 21 tRNA(Met) + 24 tRNA(Phe) + 23 tRNA(Pro) + 52 tRNA(Ser) + 34 tRNA(Thr) + 3 tRNA(Trp) + 9 tRNA(Tyr) + 47 tRNA(Val) + YLL008W_peptide in the cytoplasm. r_YLL008W_peptide_translation, no gene assigned.
- 1962 H2O + 981 ATP + 981 GTP + 23 Ala-tRNA(Ala) + 38 Arg-tRNA(Arg) + 32 Asn-tRNA(Asn) + 37 Asp-tRNA(Asp) + 3 Cys-tRNA(Cys) + 15 Gln-tRNA(Gln) + 30 Glu-tRNA(Glu) + 23 Gly-tRNA(Gly) + 16 His-tRNA(His) + 27 Ile-tRNA(Ile) + 26 Leu-tRNA(Leu) + 46 Lys-tRNA(Lys) + 14 Met-tRNA(Met) + 17 Phe-tRNA(Phe) + 14 Pro-tRNA(Pro) + 43 Ser-tRNA(Ser) + 30 Thr-tRNA(Thr) + 7 Trp-tRNA(Trp) + 20 Tyr-tRNA(Tyr) + 29 Val-tRNA(Val) → 1962 H+ + 1962 phosphate + 981 ADP + 981 GDP + 23 tRNA(Ala) + 38 tRNA(Arg) + 32 tRNA(Asn) + 37 tRNA(Asp) + 3 tRNA(Cys) + 15 tRNA(Gln) + 30 tRNA(Glu) + 23 tRNA(Gly) + 16 tRNA(His) + 27 tRNA(Ile) + 26 tRNA(Leu) + 46 tRNA(Lys) + 14 tRNA(Met) + 17 tRNA(Phe) + 14 tRNA(Pro) + 43 tRNA(Ser) + 30 tRNA(Thr) + 7 tRNA(Trp) + 20 tRNA(Tyr) + 29 tRNA(Val) + YLL011W_peptide in the cytoplasm. r_YLL011W_peptide_translation, no gene assigned.
- 2562 H2O + 1281 ATP + 1281 GTP + 59 Ala-tRNA(Ala) + 26 Arg-tRNA(Arg) + 32 Asn-tRNA(Asn) + 48 Asp-tRNA(Asp) + 3 Cys-tRNA(Cys) + 24 Gln-tRNA(Gln) + 53 Glu-tRNA(Glu) + 49 Gly-tRNA(Gly) + 5 His-tRNA(His) + 38 Ile-tRNA(Ile) + 48 Leu-tRNA(Leu) + 52 Lys-tRNA(Lys) + 9 Met-tRNA(Met) + 28 Phe-tRNA(Phe) + 28 Pro-tRNA(Pro) + 39 Ser-tRNA(Ser) + 45 Thr-tRNA(Thr) + Trp-tRNA(Trp) + 10 Tyr-tRNA(Tyr) + 43 Val-tRNA(Val) → 2562 H+ + 2562 phosphate + 1281 ADP + 1281 GDP + 59 tRNA(Ala) + 26 tRNA(Arg) + 32 tRNA(Asn) + 48 tRNA(Asp) + 3 tRNA(Cys) + 24 tRNA(Gln) + 53 tRNA(Glu) + 49 tRNA(Gly) + 5 tRNA(His) + 38 tRNA(Ile) + 48 tRNA(Leu) + 52 tRNA(Lys) + 9 tRNA(Met) + 28 tRNA(Phe) + 28 tRNA(Pro) + 39 tRNA(Ser) + 45 tRNA(Thr) + tRNA(Trp) + 10 tRNA(Tyr) + 43 tRNA(Val) + YLL024C_peptide in the cytoplasm. r_YLL024C_peptide_translation, no gene assigned.
- 3354 H2O + 1677 ATP + 1677 GTP + 51 Ala-tRNA(Ala) + 50 Arg-tRNA(Arg) + 36 Asn-tRNA(Asn) + 56 Asp-tRNA(Asp) + 9 Cys-tRNA(Cys) + 20 Gln-tRNA(Gln) + 80 Glu-tRNA(Glu) + 49 Gly-tRNA(Gly) + 4 His-tRNA(His) + 54 Ile-tRNA(Ile) + 87 Leu-tRNA(Leu) + 69 Lys-tRNA(Lys) + 23 Met-tRNA(Met) + 30 Phe-tRNA(Phe) + 41 Pro-tRNA(Pro) + 71 Ser-tRNA(Ser) + 46 Thr-tRNA(Thr) + 3 Trp-tRNA(Trp) + 9 Tyr-tRNA(Tyr) + 50 Val-tRNA(Val) → 3354 H+ + 3354 phosphate + 1677 ADP + 1677 GDP + 51 tRNA(Ala) + 50 tRNA(Arg) + 36 tRNA(Asn) + 56 tRNA(Asp) + 9 tRNA(Cys) + 20 tRNA(Gln) + 80 tRNA(Glu) + 49 tRNA(Gly) + 4 tRNA(His) + 54 tRNA(Ile) + 87 tRNA(Leu) + 69 tRNA(Lys) + 23 tRNA(Met) + 30 tRNA(Phe) + 41 tRNA(Pro) + 71 tRNA(Ser) + 46 tRNA(Thr) + 3 tRNA(Trp) + 9 tRNA(Tyr) + 50 tRNA(Val) + YLL034C_peptide in the cytoplasm. r_YLL034C_peptide_translation, no gene assigned.
- 1030 H2O + 515 ATP + 515 GTP + 35 Ala-tRNA(Ala) + 11 Arg-tRNA(Arg) + 12 Asn-tRNA(Asn) + 10 Asp-tRNA(Asp) + Cys-tRNA(Cys) + 9 Gln-tRNA(Gln) + 13 Glu-tRNA(Glu) + 13 Gly-tRNA(Gly) + 3 His-tRNA(His) + 12 Ile-tRNA(Ile) + 21 Leu-tRNA(Leu) + 37 Lys-tRNA(Lys) + 4 Met-tRNA(Met) + 7 Phe-tRNA(Phe) + 15 Pro-tRNA(Pro) + 12 Ser-tRNA(Ser) + 14 Thr-tRNA(Thr) + 2 Trp-tRNA(Trp) + 8 Tyr-tRNA(Tyr) + 18 Val-tRNA(Val) → 1030 H+ + 1030 phosphate + 515 ADP + 515 GDP + 35 tRNA(Ala) + 11 tRNA(Arg) + 12 tRNA(Asn) + 10 tRNA(Asp) + tRNA(Cys) + 9 tRNA(Gln) + 13 tRNA(Glu) + 13 tRNA(Gly) + 3 tRNA(His) + 12 tRNA(Ile) + 21 tRNA(Leu) + 37 tRNA(Lys) + 4 tRNA(Met) + 7 tRNA(Phe) + 15 tRNA(Pro) + 12 tRNA(Ser) + 14 tRNA(Thr) + 2 tRNA(Trp) + 8 tRNA(Tyr) + 18 tRNA(Val) + YLL045C_peptide in the cytoplasm. r_YLL045C_peptide_translation, no gene assigned.
- 2658 H2O + 1329 ATP + 1329 GTP + 40 Ala-tRNA(Ala) + 36 Arg-tRNA(Arg) + 42 Asn-tRNA(Asn) + 39 Asp-tRNA(Asp) + 8 Cys-tRNA(Cys) + 19 Gln-tRNA(Gln) + 69 Glu-tRNA(Glu) + 21 Gly-tRNA(Gly) + 9 His-tRNA(His) + 42 Ile-tRNA(Ile) + 71 Leu-tRNA(Leu) + 62 Lys-tRNA(Lys) + 16 Met-tRNA(Met) + 24 Phe-tRNA(Phe) + 25 Pro-tRNA(Pro) + 57 Ser-tRNA(Ser) + 33 Thr-tRNA(Thr) + 2 Trp-tRNA(Trp) + 16 Tyr-tRNA(Tyr) + 33 Val-tRNA(Val) → 2658 H+ + 2658 phosphate + 1329 ADP + 1329 GDP + 40 tRNA(Ala) + 36 tRNA(Arg) + 42 tRNA(Asn) + 39 tRNA(Asp) + 8 tRNA(Cys) + 19 tRNA(Gln) + 69 tRNA(Glu) + 21 tRNA(Gly) + 9 tRNA(His) + 42 tRNA(Ile) + 71 tRNA(Leu) + 62 tRNA(Lys) + 16 tRNA(Met) + 24 tRNA(Phe) + 25 tRNA(Pro) + 57 tRNA(Ser) + 33 tRNA(Thr) + 2 tRNA(Trp) + 16 tRNA(Tyr) + 33 tRNA(Val) + YLR002C_peptide in the cytoplasm. r_YLR002C_peptide_translation, no gene assigned.
- 802 H2O + 401 ATP + 401 GTP + 15 Ala-tRNA(Ala) + 26 Arg-tRNA(Arg) + 9 Asn-tRNA(Asn) + 7 Asp-tRNA(Asp) + 5 Cys-tRNA(Cys) + 8 Gln-tRNA(Gln) + 29 Glu-tRNA(Glu) + 4 Gly-tRNA(Gly) + 3 His-tRNA(His) + 9 Ile-tRNA(Ile) + 13 Leu-tRNA(Leu) + 23 Lys-tRNA(Lys) + 6 Met-tRNA(Met) + 10 Phe-tRNA(Phe) + 5 Pro-tRNA(Pro) + 9 Ser-tRNA(Ser) + 6 Thr-tRNA(Thr) + Trp-tRNA(Trp) + 4 Tyr-tRNA(Tyr) + 8 Val-tRNA(Val) → 802 H+ + 802 phosphate + 401 ADP + 401 GDP + 15 tRNA(Ala) + 26 tRNA(Arg) + 9 tRNA(Asn) + 7 tRNA(Asp) + 5 tRNA(Cys) + 8 tRNA(Gln) + 29 tRNA(Glu) + 4 tRNA(Gly) + 3 tRNA(His) + 9 tRNA(Ile) + 13 tRNA(Leu) + 23 tRNA(Lys) + 6 tRNA(Met) + 10 tRNA(Phe) + 5 tRNA(Pro) + 9 tRNA(Ser) + 6 tRNA(Thr) + tRNA(Trp) + 4 tRNA(Tyr) + 8 tRNA(Val) + YLR009W_peptide in the cytoplasm. r_YLR009W_peptide_translation, no gene assigned.